AGORA2 Streptococcus pneumoniae SP23 BS72: genome-scale metabolic model of Streptococcus pneumoniae SP23 BS72 (version 2.01)
AGORA2 reconstructs the metabolism of human-associated microbes: drafts from KBase/ModelSEED refined with the DEMETER pipeline (Heinken et al. 2023, PMID 36658342).

The model has 1111 reactions, 953 metabolites and 649 genes. Metabolites by compartment: cytosol 808, extracellular space 145.

Subsystems (reactions, genes):
- Exchange/demand reaction: 158, 111
- Transport, extracellular: 147, 127
- Glycerophospholipid metabolism: 123, 15
- Fatty acid synthesis: 92, 3
- Nucleotide interconversion: 54, 26
- Cell wall biosynthesis: 52, 19
- Glycolysis/gluconeogenesis: 30, 30
- Folate metabolism: 23, 17
- Valine, leucine, and isoleucine metabolism: 22, 11
- Pyrimidine synthesis: 22, 14
- Ubiquinone and other terpenoid-quinone biosynthesis: 21, 1
- Methionine and cysteine metabolism: 20, 20
- Peptide metabolism: 18, 2
- Starch and sucrose metabolism: 18, 6
- Pentose phosphate pathway: 18, 16
- Arginine and proline metabolism: 14, 10
- Pyruvate metabolism: 13, 16
- Aminosugar metabolism: 13, 15
- Glycine, serine, alanine, and threonine metabolism: 12, 9
- Vitamin B12 metabolism: 11, 1
- Purine synthesis: 11, 18
- Vitamin B2 metabolism: 11, 9
- Phenylalanine metabolism: 11, 12
- NAD metabolism: 11, 10
- Galactose metabolism: 10, 15
- CoA synthesis: 9, 9
- Terpenoid backbone biosynthesis: 9, 1
- Thiamine metabolism: 9, 12
- Lysine metabolism: 8, 8
- Alanine and aspartate metabolism: 8, 9
- Tryptophan metabolism: 8, 11
- Fructose and mannose metabolism: 8, 7
- Plant polysaccharide degradation: 8, 1
- Purine catabolism: 7, 8
- Heme synthesis: 7, 2
- Pyrimidine catabolism: 7, 7
- Pentose and glucuronate interconversions: 6, 4
- Glutamate metabolism: 6, 5
- Glutathione metabolism: 5, 3
- Drug metabolism: 5, 3
- Squalene and cholesterol synthesis: 5, 5
- Vitamin B6 metabolism: 4, 4
- Nucleotide salvage pathway: 4, 4
- Reactions with no subsystem: 4, 4
- Urea cycle: 4, 2
- Tetrahydrobiopterin metabolism: 3, 2
- Cholesterol metabolism: 3, 2
- Hyaluronan metabolism: 3, 0
- Inositol phosphate metabolism: 3, 1
- Propanoate metabolism: 3, 4
- Tyrosine metabolism: 3, 4
- Butanoate metabolism: 2, 5
- Fatty acid oxidation: 2, 3
- Citric acid cycle: 2, 0
- Nucleotide sugar metabolism: 2, 2
- Lipopolysaccharide biosynthesis: 2, 2
- tRNA Charging: 2, 1
- ROS detoxification: 2, 2
- Benzoate degradation: 1, 1
- Ascorbate and aldarate metabolism: 1, 1
- Biotin metabolism: 1, 3
- Heparan sulfate degradation: 1, 2
- Miscellaneous: 1, 1
- Biosynthesis of siderophore group nonribosomal peptides: 1, 1
- Glyoxylate and dicarboxylate metabolism: 1, 1
- Oxidative phosphorylation: 1, 1
- Lipoate metabolism: 1, 1
- Others: 1, 2
- Sulfur metabolism: 1, 2
- Methane metabolism: 1, 0
- Unassigned: 1, 3